One subsystem of Model Exported from COBRA Toolbox (Rimmi-K/chkn26), a genome-scale metabolic model of an organism or community that the file does not name: 27 reactions and 29 genes.

reaction | equation | compartment | EC | gene rule | PMID
glutamine-fructose-6-phosphate transaminase | D-Fructose 6-phosphate + L-glutamine -> L-glutamate(1-) + D-Glucosamine 6-phosphate | cytosol | 2.6.1.16 | 419514 or 426962 | -
chitinase, extracellular | 2 H2O + chitin -> 3 N-acetyl-D-glucosamine | unknownCompartment2 | 3.2.1.14 | 395072 or 419931 or 768786 | -
N-acetylglucosamine 2-epimerase | N-acetyl-D-glucosamine <-> N-acetyl-D-mannosamine | unknownCompartment2 | 5.1.3.8 | 107050161 | -
EC:3.2.1.14 | H2O + 2 chitin -> 3 Chitobiose | unknownCompartment2 | 3.2.1.14 | 395072 or 419931 or 768786 | -
beta-N-acetylhexosaminidase Aminosugars metabolism EC:3.2.1.52 | H2O + Chitobiose -> 2 N-acetyl-D-glucosamine | unknownCompartment2 | 3.2.1.52 | 427204 | -
beta-N-acetylhexosaminidase Aminosugars metabolism EC:3.2.1.52 | H2O + Chitobiose -> 2 N-acetyl-D-glucosamine | unknownCompartment4 | 3.2.1.52 | 427204 and 415320 | -
N-acetylglucosamine-6-phosphate deacetylase, nucleous | H2O + N-acetyl-D-glucosamine 6-phosphate(2-) -> acetate + D-Glucosamine 6-phosphate | unknownCompartment6 | 3.5.1.25 | 416754 | -
N-acetylglucosamine-6-phosphate synthase, golgi apparatus | Acetyl-CoA + D-Glucosamine 6-phosphate -> H+ + CoA + N-acetyl-D-glucosamine 6-phosphate(2-) | unknownCompartment3 | 2.3.1.4 | 423588 | -
hexokinase (D-glucosamine:ATP) | ATP + D-Glucosamine -> ADP + H+ + D-Glucosamine 6-phosphate | cytosol | 2.7.1.1 | 374044 or 373889 or 768421 or 423698 | -
N-Acetylneuraminate 9-phosphate pyruvate-lyase (pyruvate-phosphorylating) | H2O + Phosphoenolpyruvate + D-Mannose 6-phosphate -> phosphate + 2-keto-3-deoxy-D-glycero-D-galactononic acid 9-phosphate | cytosol | 2.5.1.56 | 427283 | -
CMP sialic acid synthase, nuclear | CTP + N-acetylneuraminate -> Diphosphate + CMP-N-acetyl-beta-neuraminate(2-) | unknownCompartment6 | 2.7.7.43 | 418199 | -
NADH:ferricytochrome-b5 oxidoreductase Aminosugars metabolism EC:1.6.2.2 | NADH + 2 Ferricytochrome b5 -> NAD+ + 2 Ferrocytochrome b5 | cytosol | 1.6.2.2 | 421837 | -
UDP-D-glucuronate decarboxylase, nuclear | H+ + UDP-D-glucuronate -> CO2 + UDP-alpha-D-xylose(2-) | unknownCompartment6 | 4.1.1.35 | 418728 | -
GDP-L-fucose:NADP+ 4-oxidoreductase (3,5-epimerizing) Fructose and mannose metabolism EC:1.1.1.271 | H+ + NADH + GDP-4-dehydro-6-deoxy-alpha-D-mannose(2-) -> NAD+ + GDP-L-fucose(2-) | cytosol | 1.1.1.271 | 420292 | -
N-acetylglucosamine-6-phosphate synthase, endosomal | Acetyl-CoA + D-Glucosamine 6-phosphate -> CoA + H+ + N-acetyl-D-glucosamine 6-phosphate(2-) | unknownCompartment7 | 2.3.1.4 | 423588 | -
N-acetylglucosamine kinase | ATP + N-acetyl-D-glucosamine -> ADP + H+ + N-acetyl-D-glucosamine 6-phosphate(2-) | cytosol | 2.7.1.59 | 107051359 | -
phosphoacetylglucosamine mutase | N-acetyl-D-glucosamine 6-phosphate(2-) <-> N-Acetyl-D-glucosamine 1-phosphate | cytosol | 5.4.2.3 | 421841 | -
UDP-N-acetylglucosamine diphosphorylase | H+ + UTP + N-Acetyl-D-glucosamine 1-phosphate -> Diphosphate + UDP-N-acetyl-alpha-D-glucosamine(2-) | cytosol | 2.7.7.23 | 424368 or 417295 | -
UDP-N-acetyl-D-glucosamine 2-epimerase (Hydrolysis) | H2O + UDP-N-acetyl-alpha-D-glucosamine(2-) -> H+ + UDP + N-acetyl-D-mannosamine | cytosol | 3.2.1.183 | 427285 | -
N-acetyl-D-mannosamine kinase | ATP + N-acetyl-D-mannosamine -> ADP + H+ + N-acetyl-D-mannosamine 6-phosphate(2-) | cytosol | 2.7.1.60 | 427285 | -
N-Acetylneuraminate 9-phosphate pyruvate-lyase (pyruvate-phosphorylating) | H2O + Phosphoenolpyruvate + N-acetyl-D-mannosamine 6-phosphate(2-) -> phosphate + N-Acetylneuraminate 9-phosphate | cytosol | 2.5.1.56 | 427283 | -
N-Acetylneuraminate 9-phosphate phosphohydrolase | H2O + N-Acetylneuraminate 9-phosphate -> phosphate + N-acetylneuraminate | cytosol | 3.1.3.29 | 421467 | -
N-Acetylneuraminate lyase (reversible) | N-acetylneuraminate <-> pyruvate + N-acetyl-D-mannosamine | cytosol | 4.1.3.3 | 429074 | -
CMP sialic acid synthase | CTP + N-acetylneuraminate -> Diphosphate + CMP-N-acetyl-beta-neuraminate(2-) | cytosol | 2.7.7.43 | 418199 | -
hexokinase (D-glucosamine:ATP), mitochondrial | ATP + D-Glucosamine -> H+ + ADP + D-Glucosamine 6-phosphate | unknownCompartment5 | 2.7.1.1 | 423698 | -
NADH:ferricytochrome-b5 oxidoreductase Aminosugars metabolism EC:1.6.2.2, ER | NADH + 2 Ferricytochrome b5 -> NAD+ + 2 Ferrocytochrome b5 | unknownCompartment8 | 1.6.2.2 | 418220 | -
NADH:ferricytochrome-b5 oxidoreductase Aminosugars metabolism EC:1.6.2.2, membrane | NADH + 2 Ferricytochrome b5 -> NAD+ + 2 Ferrocytochrome b5 | unknownCompartment9 | 1.6.2.2 | 112529965 or 408182 | -

Subsystem: Aminosugar metabolism